One subsystem of Achromobacter xylosoxidans GCA_000165835.1 (cristalzucsd/Achromobacter_xylosoxidans), a genome-scale metabolic model of Achromobacter xylosoxidans: 157 reactions and 30 genes.
The model file names no subsystems; reactions are grouped by the subsystem or pathway that their identifiers have in BiGG, VMH, KEGG or MetaCyc, so a group may be only a fragment of its pathway.

- Sn-Glycero-3-phosphocholine + H2O => H+ + Glycerol 3-phosphate + Choline in the cytoplasm. Glycerophosphodiester phosphodiesterase (Glycerophosphocholine) (EC 3.1.4.46, 3.1.4.2), encoded by G_ADP16722__46__1.
- Glycerol 3-phosphate + CDP-1,2-dioctadecanoylglycerol => H+ + CMP + Phosphatidylglycerophosphate (dioctadecanoyl, n-C18:0) in the cytoplasm. Phosphatidylglycerol synthase (n-C18:0) (EC 2.7.8.5), encoded by G_ADP17695__46__1.
- H2O + Phosphatidylglycerophosphate (dioctadecanoyl, n-C18:0) => Phosphate + Phosphatidylglycerol (dioctadecanoyl, n-C18:0) in the cytoplasm. Phosphatidylglycerol phosphate phosphatase (n-C18:0) (EC 3.1.3.27), encoded by G_ADP18859__46__1.
- Glycerol 3-phosphate + Cis-tetradec-7-enoyl-[acyl-carrier protein] (n-C14:1) => 1-tetradec-7-enoyl-sn-glycerol 3-phosphate + Acyl carrier protein in the cytoplasm. Glycerol-3-phosphate acyltransferase (C14:1) (EC 2.3.1.15), encoded by G_ADP14886__46__1.
- Cis-tetradec-7-enoyl-[acyl-carrier protein] (n-C14:1) + 1-tetradec-7-enoyl-sn-glycerol 3-phosphate => 1,2-ditetradec-7-enoyl-sn-glycerol 3-phosphate + Acyl carrier protein in the cytoplasm. 1-tetradec-7-enoyl-sn-glycerol 3-phosphate O-acyltransferase (n-C14:1) (EC 2.3.1.51), encoded by G_ADP13966__46__1 or G_ADP14227__46__1.
- H+ + 1,2-ditetradec-7-enoyl-sn-glycerol 3-phosphate + CTP => CDP-1,2-ditetradec-7-enoylglycerol + Diphosphate in the cytoplasm. CDP-diacylglycerol synthetase (n-C14:1) (EC 2.7.7.41), encoded by G_ADP16126__46__1.
- Glycerol 3-phosphate + CDP-1,2-ditetradec-7-enoylglycerol => Phosphatidylglycerophosphate (ditetradec-7-enoyl, n-C14:1) + H+ + CMP in the cytoplasm. Phosphatidylglycerol synthase (n-C14:1), encoded by G_ADP19610__46__1.
- Phosphatidylglycerophosphate (ditetradec-7-enoyl, n-C14:1) + H2O => Phosphate + Phosphatidylglycerol (ditetradec-7-enoyl, n-C14:1) in the cytoplasm. Phosphatidylglycerol phosphate phosphatase (n-C14:1), encoded by G_ADP18859__46__1.
- L-Serine + CDP-1,2-ditetradec-7-enoylglycerol => H+ + CMP + Phosphatidylserine (ditetradec-7-enoyl, n-C14:1) in the cytoplasm. Phosphatidylserine syntase (n-C14:1), encoded by G_ADP14581__46__1.
- H+ + Phosphatidylserine (ditetradec-7-enoyl, n-C14:1) => Phosphatidylethanolamine (ditetradec-7-enoyl, n-C14:1) + CO2 in the cytoplasm. Phosphatidylserine decarboxylase (n-C14:1), encoded by G_ADP16607__46__1.
- Glycerol 3-phosphate + Cis-octadec-11-enoyl-[acyl-carrier protein] (n-C18:1) => 1-octadec-11-enoyl-sn-glycerol 3-phosphate + Acyl carrier protein in the cytoplasm. Glycerol-3-phosphate acyltransferase (C18:1) (EC 2.3.1.15), encoded by G_ADP14886__46__1.
- 1-octadec-11-enoyl-sn-glycerol 3-phosphate + Cis-octadec-11-enoyl-[acyl-carrier protein] (n-C18:1) => 1,2-dioctadec-11-enoyl-sn-glycerol 3-phosphate + Acyl carrier protein in the cytoplasm. 1-octadec-7-enoyl-sn-glycerol 3-phosphate O-acyltransferase (n-C18:1) (EC 2.3.1.51), encoded by G_ADP13966__46__1 or G_ADP14227__46__1.
- H+ + 1,2-dioctadec-11-enoyl-sn-glycerol 3-phosphate + CTP => Diphosphate + CDP-1,2-dioctadec-11-enoylglycerol in the cytoplasm. CDP-diacylglycerol synthetase (n-C18:1) (EC 2.7.7.41), encoded by G_ADP16126__46__1.
- Glycerol 3-phosphate + CDP-1,2-dioctadec-11-enoylglycerol => H+ + CMP + Phosphatidylglycerophosphate (dioctadec-11-enoyl, n-C18:1) in the cytoplasm. Phosphatidylglycerol synthase (n-C18:1) (EC 2.7.8.5), encoded by G_ADP17695__46__1.
- H2O + Phosphatidylglycerophosphate (dioctadec-11-enoyl, n-C18:1) => Phosphate + Phosphatidylglycerol (dioctadec-11-enoyl, n-C18:1) in the cytoplasm. Phosphatidylglycerol phosphate phosphatase (n-C18:1) (EC 3.1.3.27), encoded by G_ADP18859__46__1.
- 2 S-Adenosyl-L-methionine + Phosphatidylglycerol (dioctadec-11-enoyl, n-C18:1) => 2 H+ + 2 S-Adenosyl-L-homocysteine + Cyclopropane phosphatidylglycerol (dioctadec-11,12-cyclo-anoyl, n-C18:0 cyclo) in the cytoplasm. Cyclopropane fatty acid synthase (Phosphatidylglycerol, n-C18:0) (EC 2.1.1.79), encoded by G_ADP17172__46__1 or G_ADP18116__46__1.
- L-Serine + CDP-1,2-dioctadec-11-enoylglycerol => H+ + Phosphatidylserine (dioctadec-11-enoyl, n-C18:1) + CMP in the cytoplasm. Phosphatidylserine syntase (n-C18:1) (EC 2.7.8.8), encoded by G_ADP14581__46__1.
- H+ + Phosphatidylserine (dioctadec-11-enoyl, n-C18:1) => Phosphatidylethanolamine (dioctadec-11-enoyl, n-C18:1) + CO2 in the cytoplasm. Phosphatidylserine decarboxylase (n-C18:1) (EC 4.1.1.65), encoded by G_ADP16607__46__1.
- 2 S-Adenosyl-L-methionine + Phosphatidylethanolamine (dioctadec-11-enoyl, n-C18:1) => 2 H+ + 2 S-Adenosyl-L-homocysteine + Cyclopropane phosphatidylethanolamine (dioctadec-11,12-cyclo-anoyl, n-C18:0 cyclo) in the cytoplasm. Cyclopropane fatty acid synthase (Phosphatidylethanolamine, n-C18:0) (EC 2.1.1.79), encoded by G_ADP17172__46__1 or G_ADP18116__46__1.
- Glycerol 3-phosphate + Myristoyl-ACP (n-C14:0ACP) => 1-tetradecanoyl-sn-glycerol 3-phosphate + Acyl carrier protein in the cytoplasm. Glycerol-3-phosphate acyltransferase (C14:0) (EC 2.3.1.15), encoded by G_ADP14882__46__1.
- 1-tetradecanoyl-sn-glycerol 3-phosphate + Myristoyl-ACP (n-C14:0ACP) => 1,2-ditetradecanoyl-sn-glycerol 3-phosphate + Acyl carrier protein in the cytoplasm. 1-tetradecanoyl-sn-glycerol 3-phosphate O-acyltransferase (n-C14:0) (EC 2.3.1.51), encoded by G_ADP13966__46__1 or G_ADP14227__46__1.
- H+ + CTP + 1,2-ditetradecanoyl-sn-glycerol 3-phosphate => CDP-1,2-ditetradecanoylglycerol + Diphosphate in the cytoplasm. CDP-diacylglycerol synthetase (n-C14:0) (EC 2.7.7.41), encoded by G_ADP16126__46__1.
- Glycerol 3-phosphate + CDP-1,2-ditetradecanoylglycerol => H+ + Phosphatidylglycerophosphate (ditetradecanoyl, n-C14:0) + CMP in the cytoplasm. Phosphatidylglycerol synthase (n-C14:0), encoded by G_ADP17695__46__1.
- Phosphatidylglycerophosphate (ditetradecanoyl, n-C14:0) + H2O => Phosphate + Phosphatidylglycerol (ditetradecanoyl, n-C14:0) in the cytoplasm. Phosphatidylglycerol phosphate phosphatase (n-C14:0), encoded by G_ADP18859__46__1.
- Glycerol 3-phosphate + Palmitoyl-ACP (n-C16:0ACP) => 1-hexadecanoyl-sn-glycerol 3-phosphate + Acyl carrier protein in the cytoplasm. Glycerol-3-phosphate acyltransferase (C16:0) (EC 2.3.1.15), encoded by G_ADP14886__46__1.
- 1-hexadecanoyl-sn-glycerol 3-phosphate + Palmitoyl-ACP (n-C16:0ACP) => 1,2-dihexadecanoyl-sn-glycerol 3-phosphate + Acyl carrier protein in the cytoplasm. 1-hexadecanoyl-sn-glycerol 3-phosphate O-acyltransferase (n-C16:0) (EC 2.3.1.51), encoded by G_ADP13966__46__1 or G_ADP14227__46__1.
- 1,2-dihexadecanoyl-sn-glycerol 3-phosphate + H+ + CTP => Diphosphate + CDP-1,2-dihexadecanoylglycerol in the cytoplasm. CDP-diacylglycerol synthetase (n-C16:0) (EC 2.7.7.41), encoded by G_ADP16126__46__1.
- Glycerol 3-phosphate + CDP-1,2-dihexadecanoylglycerol => H+ + Phosphatidylglycerophosphate (dihexadecanoyl, n-C16:0) + CMP in the cytoplasm. Phosphatidylglycerol synthase (n-C16:0) (EC 2.7.8.5), encoded by G_ADP17695__46__1.
- Phosphatidylglycerophosphate (dihexadecanoyl, n-C16:0) + H2O => Phosphate + Phosphatidylglycerol (dihexadecanoyl, n-C16:0) in the cytoplasm. Phosphatidylglycerol phosphate phosphatase (n-C16:0) (EC 3.1.3.27), encoded by G_ADP18859__46__1.
- L-Serine + CDP-1,2-dihexadecanoylglycerol => H+ + Phosphatidylserine (dihexadecanoyl, n-C16:0) + CMP in the cytoplasm. Phosphatidylserine syntase (n-C16:0) (EC 2.7.8.8), encoded by G_ADP14581__46__1.
- H+ + Phosphatidylserine (dihexadecanoyl, n-C16:0) => Phosphatidylethanolamine (dihexadecanoyl, n-C16:0) + CO2 in the cytoplasm. Phosphatidylserine decarboxylase (n-C16:0) (EC 4.1.1.65), encoded by G_ADP16607__46__1.
- Glycerol 3-phosphate + Cis-hexadec-9-enoyl-[acyl-carrier protein] (n-C16:1) => 1-hexadec-9-enoyl-sn-glycerol 3-phosphate + Acyl carrier protein in the cytoplasm. Glycerol-3-phosphate acyltransferase (C16:1) (EC 2.3.1.15), encoded by G_ADP14886__46__1.
- Cis-hexadec-9-enoyl-[acyl-carrier protein] (n-C16:1) + 1-hexadec-9-enoyl-sn-glycerol 3-phosphate => 1,2-dihexadec-9-enoyl-sn-glycerol 3-phosphate + Acyl carrier protein in the cytoplasm. 1-hexadec-7-enoyl-sn-glycerol 3-phosphate O-acyltransferase (n-C16:1) (EC 2.3.1.51), encoded by G_ADP13966__46__1 or G_ADP14227__46__1.
- H+ + CTP + 1,2-dihexadec-9-enoyl-sn-glycerol 3-phosphate => CDP-1,2-dihexadec-9-enoylglycerol + Diphosphate in the cytoplasm. CDP-diacylglycerol synthetase (n-C16:1) (EC 2.7.7.41), encoded by G_ADP16126__46__1.
- CDP-1,2-dihexadec-9-enoylglycerol + L-Serine => H+ + Phosphatidylserine (dihexadec-9-enoyl, n-C16:1) + CMP in the cytoplasm. Phosphatidylserine syntase (n-C16:1) (EC 2.7.8.8), encoded by G_ADP14581__46__1.
- H+ + Phosphatidylserine (dihexadec-9-enoyl, n-C16:1) => Phosphatidylethanolamine (dihexadec-9enoyl, n-C16:1) + CO2 in the cytoplasm. Phosphatidylserine decarboxylase (n-C16:1) (EC 4.1.1.65), encoded by G_ADP16607__46__1.
- 2 S-Adenosyl-L-methionine + Phosphatidylethanolamine (dihexadec-9enoyl, n-C16:1) => 2 H+ + Cyclopropane phosphatidylethanolamine (dihexadec-9,10-cyclo-anoyl, n-C16:0 cyclo) + 2 S-Adenosyl-L-homocysteine in the cytoplasm. Cyclopropane fatty acid synthase (Phosphatidylethanolamine, n-C16:0) (EC 2.1.1.79), encoded by G_ADP17172__46__1 or G_ADP18116__46__1.
- CDP-1,2-dihexadec-9-enoylglycerol + Glycerol 3-phosphate => H+ + Phosphatidylglycerophosphate (dihexadec-9-enoyl, n-C16:1) + CMP in the cytoplasm. Phosphatidylglycerol synthase (n-C16:1) (EC 2.7.8.5), encoded by G_ADP17695__46__1.
- Phosphatidylglycerophosphate (dihexadec-9-enoyl, n-C16:1) + H2O => Phosphatidylglycerol (dihexadec-9-enoyl, n-C16:1) + Phosphate in the cytoplasm. Phosphatidylglycerol phosphate phosphatase (n-C16:1) (EC 3.1.3.27), encoded by G_ADP18859__46__1.
- Phosphatidylglycerol (dihexadec-9-enoyl, n-C16:1) + 2 S-Adenosyl-L-methionine => 2 H+ + 2 S-Adenosyl-L-homocysteine + Cyclopropane phosphatidylglycerol (dihexadec-9,10-cyclo-anoyl, n-C16:0 cyclo) in the cytoplasm. Cyclopropane fatty acid synthase (Phosphatidylglycerol, n-C16:0) (EC 2.1.1.79), encoded by G_ADP17172__46__1 or G_ADP18116__46__1.
- Glycerol 3-phosphate + Dodecanoyl-ACP (n-C12:0ACP) => 1-dodecanoyl-sn-glycerol 3-phosphate + Acyl carrier protein in the cytoplasm. Glycerol-3-phosphate acyltransferase (C12:0) (EC 2.3.1.15), encoded by G_ADP14886__46__1.
- Dodecanoyl-ACP (n-C12:0ACP) + 1-dodecanoyl-sn-glycerol 3-phosphate => 1,2-didodecanoyl-sn-glycerol 3-phosphate + Acyl carrier protein in the cytoplasm. 1-tetradecanoyl-sn-glycerol 3-phosphate O-acyltransferase (n-C12:0) (EC 2.3.1.51), encoded by G_ADP13966__46__1 or G_ADP14227__46__1.
- H+ + CTP + 1,2-didodecanoyl-sn-glycerol 3-phosphate => CDP-1,2-didodecanoylglycerol + Diphosphate in the cytoplasm. CDP-diacylglycerol synthetase (n-C12:0) (EC 2.7.7.41), encoded by G_ADP16126__46__1.
- CDP-1,2-didodecanoylglycerol + Glycerol 3-phosphate => H+ + CMP + Phosphatidylglycerophosphate (didodecanoyl, n-C12:0) in the cytoplasm. Phosphatidylglycerol synthase (n-C12:0) (EC 2.7.8.5), encoded by G_ADP17695__46__1.
- H2O + Phosphatidylglycerophosphate (didodecanoyl, n-C12:0) => Phosphate + Phosphatidylglycerol (didodecanoyl, n-C12:0) in the cytoplasm. Phosphatidylglycerol phosphate phosphatase (n-C14:0) (EC 3.1.3.27), encoded by G_ADP18859__46__1.
- CDP-1,2-didodecanoylglycerol + L-Serine => H+ + Phosphatidylserine (didodecanoyl, n-C12:0) + CMP in the cytoplasm. Phosphatidylserine syntase (n-C12:0) (EC 2.7.8.8), encoded by G_ADP14581__46__1.
- H+ + Phosphatidylserine (didodecanoyl, n-C12:0) => Phosphatidylethanolamine (didodecanoyl, n-C12:0) + CO2 in the cytoplasm. Phosphatidylserine decarboxylase (n-C12:0) (EC 4.1.1.65), encoded by G_ADP16607__46__1.
- Glycerol 3-phosphate + Dodecanoly-phosphate (n-C12:0) => H+ + Phosphate + 1-dodecanoyl-sn-glycerol 3-phosphate in the cytoplasm. Acyl-phosphate:glycerol-3-phosphate acyltransferase (C12:0), encoded by G_ADP16737__46__1.
- Glycerol 3-phosphate + Octadecanoyl-phosphate (n-C18:0) => H+ + Phosphate + 1-octadecanoyl-sn-glycerol 3-phosphate in the cytoplasm. Acyl-phosphate:glycerol-3-phosphate acyltransferase (C18:0), encoded by G_ADP16737__46__1.
- Octadecanoyl-ACP (n-C18:0ACP) + 1-octadecanoyl-sn-glycerol 3-phosphate => 1,2-dioctadecanoyl-sn-glycerol 3-phosphate + Acyl carrier protein in the cytoplasm. 1-octadecanoyl-sn-glycerol 3-phosphate O-acyltransferase (n-C18:0) (EC 2.3.1.51), encoded by G_ADP13966__46__1 or G_ADP14227__46__1.
- H+ + CTP + 1,2-dioctadecanoyl-sn-glycerol 3-phosphate => CDP-1,2-dioctadecanoylglycerol + Diphosphate in the cytoplasm. CDP-diacylglycerol synthetase (n-C18:0) (EC 2.7.7.41), encoded by G_ADP16126__46__1.
- L-Serine + CDP-1,2-dioctadecanoylglycerol => H+ + Phosphatidylserine (dioctadecanoyl, n-C18:0) + CMP in the cytoplasm. Phosphatidylserine syntase (n-C18:0) (EC 2.7.8.8), encoded by G_ADP14581__46__1.
- H+ + Phosphatidylserine (dioctadecanoyl, n-C18:0) => Phosphatidylethanolamine (dioctadecanoyl, n-C18:0) + CO2 in the cytoplasm. Phosphatidylserine decarboxylase (n-C18:0) (EC 4.1.1.65), encoded by G_ADP16607__46__1.
- Glycerol 3-phosphate + Hexadecanoyl-phosphate (n-C16:1) => H+ + Phosphate + 1-hexadec-9-enoyl-sn-glycerol 3-phosphate in the cytoplasm. Acyl-phosphate:glycerol-3-phosphate acyltransferase (C16:1), encoded by G_ADP16737__46__1.
- Glycerol 3-phosphate + Hexadecanoyl-phosphate (n-C16:0) => H+ + 1-hexadecanoyl-sn-glycerol 3-phosphate + Phosphate in the cytoplasm. Acyl-phosphate:glycerol-3-phosphate acyltransferase (C16:0), encoded by G_ADP16737__46__1.
- Glycerol 3-phosphate + Octadecanoyl-phosphate (n-C18:1) => 1-octadec-11-enoyl-sn-glycerol 3-phosphate + H+ + Phosphate in the cytoplasm. Acyl-phosphate:glycerol-3-phosphate acyltransferase (C18:1), encoded by G_ADP16737__46__1.
- Glycerol 3-phosphate + Tetradecanoyl-phosphate (n-C14:1) => H+ + Phosphate + 1-tetradec-7-enoyl-sn-glycerol 3-phosphate in the cytoplasm. Acyl-phosphate:glycerol-3-phosphate acyltransferase (C14:1), encoded by G_ADP16737__46__1.
- Glycerol 3-phosphate + Tetradecanoyl-phosphate (n-C14:0) => H+ + Phosphate + 1-tetradecanoyl-sn-glycerol 3-phosphate in the cytoplasm. Acyl-phosphate:glycerol-3-phosphate acyltransferase (C14:0), encoded by G_ADP16737__46__1.
- Glycerol 3-phosphate + Octadecanoyl-ACP (n-C18:0ACP) => 1-octadecanoyl-sn-glycerol 3-phosphate + Acyl carrier protein in the cytoplasm. Glycerol-3-phosphate acyltransferase (C18:0) (EC 2.3.1.15), encoded by G_ADP16737__46__1.
- H2O + Sn-Glycero-3-phospho-1-inositol => H+ + Glycerol 3-phosphate + Myo-Inositol in the cytoplasm. Glycerophosphodiester phosphodiesterase (Glycerophosphoinositol) (EC 3.1.4.44), encoded by G_ADP16722__46__1.
- H2O + Sn-Glycero-3-phosphocholine => H+ + Choline + Glycerol 3-phosphate in the periplasm. Glycerophosphodiester phosphodiesterase (Glycerophosphocholine) (EC 3.1.4.46, 3.1.4.2), encoded by G_ADP16722__46__1.
- H2O + Glycerophosphoserine => H+ + L-Serine + Glycerol 3-phosphate in the periplasm. Glycerophosphodiester phosphodiesterase (Glycerophosphoserine) (EC 3.1.4.46), encoded by G_ADP16722__46__1.
- Glycerophosphoglycerol + H2O => H+ + Glycerol 3-phosphate + Glycerol in the cytoplasm. Glycerophosphodiester phosphodiesterase (Glycerophosphoglycerol) (EC 3.1.4.46), encoded by G_ADP16722__46__1.
- H2O + 2-Acyl-sn-glycero-3-phosphoethanolamine (n-C18:0) => H+ + Octadecanoate (n-C18:0) + Sn-Glycero-3-phosphoethanolamine in the cytoplasm. Lysophospholipase L2 (2-acylglycerophosphoethanolamine, n-C18:0) (EC 3.1.1.5), encoded by G_ADP13824__46__1.
- Sn-Glycero-3-phosphoethanolamine + H2O => H+ + Glycerol 3-phosphate + Ethanolamine in the cytoplasm. Glycerophosphodiester phosphodiesterase (Glycerophosphoethanolamine) (EC 3.1.4.46, 3.1.4.2), encoded by G_ADP16722__46__1.
- Octadecanoate (n-C18:0) + 2-Acyl-sn-glycero-3-phosphoglycerol (n-C18:0) + ATP => Diphosphate + Phosphatidylglycerol (dioctadecanoyl, n-C18:0) + AMP in the cytoplasm. 2-acyl-glycerophospho-glycerol acyltransferase (n-C18:0), encoded by G_ADP13946__46__1.
- Octadecanoate (n-C18:0) + ATP + 2-Acyl-sn-glycero-3-phosphoethanolamine (n-C18:0) => Diphosphate + Phosphatidylethanolamine (dioctadecanoyl, n-C18:0) + AMP in the cytoplasm. 2-acyl-glycerophospho-ethanolamine acyltransferase (n-C18:0) (EC 2.3.1.40), encoded by G_ADP14163__46__1 or G_ADP17823__46__1 or G_ADP17723__46__1 or G_ADP16974__46__1 or G_ADP18341__46__1 or G_ADP13946__46__1.
- Applipoprotein + Phosphatidylethanolamine (dihexadecanoyl, n-C16:0) => Lipoprotein + 2-Acyl-sn-glycero-3-phosphoethanolamine (n-C16:0) in the periplasm. Apolipoprotein N-acyltransferase (phosphatidylethanolamine, periplasm), encoded by G_ADP18471__46__1.
- H2O + Phosphatidylglycerophosphate (ditetradecanoyl, n-C14:0) => Phosphatidylglycerol (ditetradecanoyl, n-C14:0) + Phosphate in the periplasm. Phosphatidylglycerol phosphate phosphatase (periplasm, n-C14:0), encoded by G_ADP18859__46__1.
- 2 Phosphatidylglycerol (ditetradecanoyl, n-C14:0) <=> Cardiolipin (tetratetradecanoyl, n-C14:0) + Glycerol in the periplasm. Cardiolipin synthase (periplasmic, n-C14:0), encoded by G_ADP19608__46__1 or G_ADP17968__46__1.
- 2 Phosphatidylglycerol (dioctadec-11-enoyl, n-C18:1) <=> Glycerol + Cardiolipin (tetraoctadec-11-enoyl, n-C18:1) in the periplasm. Cardiolipin synthase (periplasmic, n-C18:1), encoded by G_ADP17968__46__1.
- 2 Phosphatidylglycerol (ditetradec-7-enoyl, n-C14:1) <=> Cardiolipin (tetratetradec-7-enoyl, n-C14:1) + Glycerol in the periplasm. Cardiolipin synthase (periplasmic, n-C14:1), encoded by G_ADP19608__46__1 or G_ADP17968__46__1.
- 2 Phosphatidylglycerol (dihexadec-9-enoyl, n-C16:1) <=> Glycerol + Cardiolipin (tetrahexadec-9-enoyl, n-C16:1) in the periplasm. Cardiolipin synthase (periplasmic, n-C16:1), no gene assigned.
- H2O + Cardiolipin (tetrahexadec-9-enoyl, n-C16:1) => H+ + 1,2-dihexadec-9-enoyl-sn-glycerol 3-phosphate + Phosphatidylglycerol (dihexadec-9-enoyl, n-C16:1) in the periplasm. Cardiolipin hydrolase (periplasm, n-C16:1), no gene assigned.
- 2 Phosphatidylglycerol (dihexadecanoyl, n-C16:0) <=> Glycerol + Cardiolipin (tetrahexadecanoyl, n-C16:0) in the periplasm. Cardiolipin synthase (periplasmic, n-C16:0), no gene assigned.
- H2O + Phosphatidylglycerophosphate (ditetradec-7-enoyl, n-C14:1) => Phosphatidylglycerol (ditetradec-7-enoyl, n-C14:1) + Phosphate in the periplasm. Phosphatidylglycerol phosphate phosphatase (periplasm, n-C14:1), encoded by G_ADP18859__46__1.
- H2O + Phosphatidylglycerol (ditetradec-7-enoyl, n-C14:1) => H+ + Tetradecenoate (n-C14:1) + 1-Acyl-sn-glycero-3-phosphoglycerol (n-C14:1) in the periplasm. Phospholipase A2 (phosphatidylglycerol, n-C14:1) (periplasm), encoded by G_ADP18042__46__1.
- H2O + 1-Acyl-sn-glycero-3-phosphoglycerol (n-C14:1) => H+ + Tetradecenoate (n-C14:1) + Glycerophosphoglycerol in the periplasm. Lysophospholipase L1 (2-acylglycerophosphoglycerol, n-C14:1) (periplasm), encoded by G_ADP16719__46__1.
- H2O + Glycerophosphoglycerol => H+ + Glycerol + Glycerol 3-phosphate in the periplasm. Glycerophosphodiester phosphodiesterase (Glycerophosphoglycerol) (EC 3.1.4.46), encoded by G_ADP16722__46__1.
- H2O + Phosphatidylglycerophosphate (dihexadecanoyl, n-C16:0) => Phosphatidylglycerol (dihexadecanoyl, n-C16:0) + Phosphate in the periplasm. Phosphatidylglycerol phosphate phosphatase (periplasm, n-C16:0) (EC 3.1.3.27), encoded by G_ADP18859__46__1.
- H2O + Phosphatidylglycerophosphate (dioctadecanoyl, n-C18:0) => Phosphatidylglycerol (dioctadecanoyl, n-C18:0) + Phosphate in the periplasm. Phosphatidylglycerol phosphate phosphatase (periplasm, n-C18:0) (EC 3.1.3.27), encoded by G_ADP18859__46__1.
- 2-tetradec-7-enoyl-sn-glycerol 3-phosphate + H2O => 2 H+ + Glycerol 3-phosphate + Tetradecenoate (n-C14:1) in the cytoplasm. Lysophospholipase L2 (2-acylglycerophosphotidate, n-C14:1) (EC 3.1.1.5), encoded by G_ADP13824__46__1.
- ATP + Tetradecenoate (n-C14:1) + 2-Acyl-sn-glycero-3-phosphoethanolamine (n-C14:1) => Phosphatidylethanolamine (ditetradec-7-enoyl, n-C14:1) + Diphosphate + AMP in the cytoplasm. 2-acyl-glycerophospho-ethanolamine acyltransferase (n-C14:1), encoded by G_ADP13946__46__1.
- ATP + 2-Acyl-sn-glycero-3-phosphoglycerol (n-C14:1) + Tetradecenoate (n-C14:1) => Diphosphate + Phosphatidylglycerol (ditetradec-7-enoyl, n-C14:1) + AMP in the cytoplasm. 2-acyl-glycerophospho-glycerol acyltransferase (n-C14:1), encoded by G_ADP14163__46__1 or G_ADP17823__46__1 or G_ADP17723__46__1 or G_ADP16974__46__1 or G_ADP18341__46__1 or G_ADP13946__46__1.
- Glycerophosphoserine + H2O => H+ + Glycerol 3-phosphate + L-Serine in the cytoplasm. Glycerophosphodiester phosphodiesterase (Glycerophosphoserine) (EC 3.1.4.46), encoded by G_ADP16722__46__1.
- H+ + NADH + Acetol cytosol => NAD+ + (R)-Propane-1,2-diol in the cytoplasm. Aldose reductase (acetol), encoded by G_ADP18168__46__1.
- ATP + 1,2-Diacyl-sn-glycerol (didodecanoyl, n-C12:0) => H+ + ADP + 1,2-didodecanoyl-sn-glycerol 3-phosphate in the cytoplasm. Diacylglycerol kinase (n-C12:0), encoded by G_ADP14789__46__1.
- H+ + Phosphatidylserine (ditetradecanoyl, n-C14:0) => Phosphatidylethanolamine (ditetradecanoyl, n-C14:0) + CO2 in the cytoplasm. Phosphatidylserine decarboxylase (n-C14:0), encoded by G_ADP16607__46__1.
- H2O + 1-tetradec-7-enoyl-sn-glycerol 3-phosphate => H+ + Tetradecenoate (n-C14:1) + Glycerol 3-phosphate in the periplasm. Lysophospholipase L1 (2-acylglycerophosphotidate, n-C14:1) (periplasm) (EC 3.1.1.5), encoded by G_ADP13824__46__1.
- 1-octadecanoyl-sn-glycerol 3-phosphate + H2O => H+ + Octadecanoate (n-C18:0) + Glycerol 3-phosphate in the periplasm. Lysophospholipase L1 (2-acylglycerophosphotidate, n-C18:0) (periplasm) (EC 3.1.1.5), encoded by G_ADP13824__46__1.
- H2O + Phosphatidylglycerophosphate (didodecanoyl, n-C12:0) => Phosphatidylglycerol (didodecanoyl, n-C12:0) + Phosphate in the periplasm. Phosphatidylglycerol phosphate phosphatase (periplasm, n-C14:0) (EC 3.1.3.27), encoded by G_ADP18859__46__1.
- H2O + Phosphatidylglycerophosphate (dioctadec-11-enoyl, n-C18:1) => Phosphatidylglycerol (dioctadec-11-enoyl, n-C18:1) + Phosphate in the periplasm. Phosphatidylglycerol phosphate phosphatase (periplasm, n-C18:1) (EC 3.1.3.27), encoded by G_ADP18859__46__1.
- 2-Acyl-sn-glycero-3-phosphoethanolamine (n-C16:0) + H2O => H+ + Sn-Glycero-3-phosphoethanolamine + Hexadecanoate (n-C16:0) in the cytoplasm. Lysophospholipase L2 (2-acylglycerophosphoethanolamine, n-C16:0) (EC 3.1.1.5), encoded by G_ADP13824__46__1.
- ATP + 2-Acyl-sn-glycero-3-phosphoethanolamine (n-C16:0) + Hexadecanoate (n-C16:0) => Diphosphate + Phosphatidylethanolamine (dihexadecanoyl, n-C16:0) + AMP in the cytoplasm. 2-acyl-glycerophospho-ethanolamine acyltransferase (n-C16:0) (EC 2.3.1.40), encoded by G_ADP14163__46__1 or G_ADP17823__46__1 or G_ADP17723__46__1 or G_ADP16974__46__1 or G_ADP18341__46__1 or G_ADP13946__46__1.
- ATP + 2-Acyl-sn-glycero-3-phosphoglycerol (n-C16:0) + Hexadecanoate (n-C16:0) => Diphosphate + Phosphatidylglycerol (dihexadecanoyl, n-C16:0) + AMP in the cytoplasm. 2-acyl-glycerophospho-glycerol acyltransferase (n-C16:0), encoded by G_ADP13946__46__1.
- ATP + 1,2-Diacyl-sn-glycerol (ditetradecanoyl, n-C14:0) => H+ + ADP + 1,2-ditetradecanoyl-sn-glycerol 3-phosphate in the cytoplasm. Diacylglycerol kinase (n-C14:0), encoded by G_ADP18855__46__1.
- ATP + 1,2-Diacyl-sn-glycerol (dihexadecanoyl, n-C16:0) => 1,2-dihexadecanoyl-sn-glycerol 3-phosphate + H+ + ADP in the cytoplasm. Diacylglycerol kinase (n-C16:0) (EC 2.7.1.107), encoded by G_ADP18855__46__1.
- ATP + 1,2-Diacyl-sn-glycerol (ditetradec-7-enoyl, n-C14:1) => H+ + 1,2-ditetradec-7-enoyl-sn-glycerol 3-phosphate + ADP in the cytoplasm. Diacylglycerol kinase (n-C14:1), encoded by G_ADP18855__46__1.
- ATP + 1,2-Diacyl-sn-glycerol (dihexadec-9-enoyl, n-C16:1) => H+ + ADP + 1,2-dihexadec-9-enoyl-sn-glycerol 3-phosphate in the cytoplasm. Diacylglycerol kinase (n-C16:1), encoded by G_ADP18855__46__1.
- H2O + Phosphatidylglycerophosphate (dihexadec-9-enoyl, n-C16:1) => Phosphatidylglycerol (dihexadec-9-enoyl, n-C16:1) + Phosphate in the periplasm. Phosphatidylglycerol phosphate phosphatase (periplasm, n-C16:1) (EC 3.1.3.27), encoded by G_ADP18859__46__1.
- ATP + 1,2-Diacyl-sn-glycerol (dioctadecanoyl, n-C18:0) => H+ + ADP + 1,2-dioctadecanoyl-sn-glycerol 3-phosphate in the cytoplasm. Diacylglycerol kinase (n-C18:0), encoded by G_ADP18855__46__1.
- ATP + 1,2-Diacyl-sn-glycerol (dioctadec-11-enoyl, n-C18:1) => H+ + 1,2-dioctadec-11-enoyl-sn-glycerol 3-phosphate + ADP in the cytoplasm. Diacylglycerol kinase (n-C18:1), encoded by G_ADP18855__46__1.
- 1-dodecanoyl-sn-glycerol 3-phosphate + H2O => H+ + Dodecanoate (n-C12:0) + Glycerol 3-phosphate in the periplasm. Lysophospholipase L1 (2-acylglycerophosphotidate, n-C12:0) (periplasm) (EC 3.1.1.5), encoded by G_ADP13824__46__1.
- H2O + 1-tetradecanoyl-sn-glycerol 3-phosphate => H+ + Tetradecanoate (n-C14:0) + Glycerol 3-phosphate in the periplasm. Lysophospholipase L1 (2-acylglycerophosphotidate, n-C14:0) (periplasm) (EC 3.1.1.5), encoded by G_ADP13824__46__1.
- 2-dodecanoyl-sn-glycerol 3-phosphate + H2O => 2 H+ + Glycerol 3-phosphate + Dodecanoate (n-C12:0) in the cytoplasm. Lysophospholipase L2 (2-acylglycerophosphotidate, n-C12:0) (EC 3.1.1.5), encoded by G_ADP13824__46__1.
- 2-Acyl-sn-glycero-3-phosphoethanolamine (n-C12:0) + ATP + Dodecanoate (n-C12:0) => Phosphatidylethanolamine (didodecanoyl, n-C12:0) + Diphosphate + AMP in the cytoplasm. 2-acyl-glycerophospho-ethanolamine acyltransferase (n-C12:0), encoded by G_ADP14163__46__1 or G_ADP17823__46__1 or G_ADP17723__46__1 or G_ADP16974__46__1 or G_ADP18341__46__1 or G_ADP13946__46__1.
- 2-Acyl-sn-glycero-3-phosphoglycerol (n-C12:0) + ATP + Dodecanoate (n-C12:0) => Phosphatidylglycerol (didodecanoyl, n-C12:0) + Diphosphate + AMP in the cytoplasm. 2-acyl-glycerophospho-glycerol acyltransferase (n-C12:0), encoded by G_ADP14163__46__1 or G_ADP17823__46__1 or G_ADP17723__46__1 or G_ADP16974__46__1 or G_ADP18341__46__1 or G_ADP13946__46__1.
- H2O + 1-hexadec-9-enoyl-sn-glycerol 3-phosphate => H+ + Glycerol 3-phosphate + Hexadecenoate (n-C16:1) in the periplasm. Lysophospholipase L1 (2-acylglycerophosphotidate, n-C16:1) (periplasm), encoded by G_ADP13824__46__1.
- H2O + 1-hexadecanoyl-sn-glycerol 3-phosphate => Hexadecanoate (n-C16:0) + H+ + Glycerol 3-phosphate in the periplasm. Lysophospholipase L1 (2-acylglycerophosphotidate, n-C16:0) (periplasm) (EC 3.1.1.5), encoded by G_ADP13824__46__1.
- 2-tetradecanoyl-sn-glycerol 3-phosphate + H2O => 2 H+ + Glycerol 3-phosphate + Tetradecanoate (n-C14:0) in the cytoplasm. Lysophospholipase L2 (2-acylglycerophosphotidate, n-C14:0) (EC 3.1.1.5), encoded by G_ADP13824__46__1.
- 2-Acyl-sn-glycero-3-phosphoethanolamine (n-C14:0) + ATP + Tetradecanoate (n-C14:0) => Diphosphate + Phosphatidylethanolamine (ditetradecanoyl, n-C14:0) + AMP in the cytoplasm. 2-acyl-glycerophospho-ethanolamine acyltransferase (n-C14:0), encoded by G_ADP14163__46__1 or G_ADP17823__46__1 or G_ADP17723__46__1 or G_ADP16974__46__1 or G_ADP18341__46__1 or G_ADP13946__46__1.
- ATP + Tetradecanoate (n-C14:0) + 2-Acyl-sn-glycero-3-phosphoglycerol (n-C14:0) => Diphosphate + AMP + Phosphatidylglycerol (ditetradecanoyl, n-C14:0) in the cytoplasm. 2-acyl-glycerophospho-glycerol acyltransferase (n-C14:0), encoded by G_ADP14163__46__1 or G_ADP17823__46__1 or G_ADP17723__46__1 or G_ADP16974__46__1 or G_ADP18341__46__1 or G_ADP13946__46__1.
- 2-hexadecanoyl-sn-glycerol 3-phosphate + H2O => 2 H+ + Glycerol 3-phosphate + Hexadecanoate (n-C16:0) in the cytoplasm. Lysophospholipase L2 (2-acylglycerophosphotidate, n-C16:0) (EC 3.1.1.5), encoded by G_ADP13824__46__1.
- H2O + 2-hexadec-9-enoyl-sn-glycerol 3-phosphate => 2 H+ + Hexadecenoate (n-C16:1) + Glycerol 3-phosphate in the cytoplasm. Lysophospholipase L2 (2-acylglycerophosphotidate, n-C16:1), encoded by G_ADP13824__46__1.
- Hexadecenoate (n-C16:1) + ATP + 2-Acyl-sn-glycero-3-phosphoethanolamine (n-C16:1) => Diphosphate + Phosphatidylethanolamine (dihexadec-9enoyl, n-C16:1) + AMP in the cytoplasm. 2-acyl-glycerophospho-ethanolamine acyltransferase (n-C16:1), encoded by G_ADP13946__46__1.
- Hexadecenoate (n-C16:1) + ATP + 2-Acyl-sn-glycero-3-phosphoglycerol (n-C16:1) => Phosphatidylglycerol (dihexadec-9-enoyl, n-C16:1) + Diphosphate + AMP in the cytoplasm. 2-acyl-glycerophospho-glycerol acyltransferase (n-C16:1), encoded by G_ADP14163__46__1 or G_ADP17823__46__1 or G_ADP17723__46__1 or G_ADP16974__46__1 or G_ADP18341__46__1 or G_ADP13946__46__1.
- 2-octadecanoyl-sn-glycerol 3-phosphate + H2O => 2 H+ + Glycerol 3-phosphate + Octadecanoate (n-C18:0) in the cytoplasm. Lysophospholipase L2 (2-acylglycerophosphotidate, n-C18:0) (EC 3.1.1.5), encoded by G_ADP13824__46__1.
- H+ + Phosphate + Myristoyl-ACP (n-C14:0ACP) => Tetradecanoyl-phosphate (n-C14:0) + Acyl carrier protein in the cytoplasm. Acyl-(acyl carrier protein):phosphate acyltransferase (C14:0), encoded by G_ADP14886__46__1 and G_ADP14882__46__1.
- Tetradecanoyl-phosphate (n-C14:0) + H2O => 2 H+ + Phosphate + Tetradecanoate (n-C14:0) in the cytoplasm. Acylphosphatase (C14:0), encoded by G_ADP13399__46__1.
- H+ + Cis-tetradec-7-enoyl-[acyl-carrier protein] (n-C14:1) + Phosphate => Tetradecanoyl-phosphate (n-C14:1) + Acyl carrier protein in the cytoplasm. Acyl-(acyl carrier protein):phosphate acyltransferase (C14:1), encoded by G_ADP14886__46__1 and G_ADP14882__46__1.
- Tetradecanoyl-phosphate (n-C14:1) + H2O => 2 H+ + Phosphate + Tetradecenoate (n-C14:1) in the cytoplasm. Acylphosphatase (C14:1), encoded by G_ADP13399__46__1.
- H+ + Cis-hexadec-9-enoyl-[acyl-carrier protein] (n-C16:1) + Phosphate => Hexadecanoyl-phosphate (n-C16:1) + Acyl carrier protein in the cytoplasm. Acyl-(acyl carrier protein):phosphate acyltransferase (C16:1), encoded by G_ADP14882__46__1.
- Hexadecanoyl-phosphate (n-C16:1) + H2O => 2 H+ + Hexadecenoate (n-C16:1) + Phosphate in the cytoplasm. Acylphosphatase (C16:1), encoded by G_ADP13399__46__1.
- H+ + Phosphate + Octadecanoyl-ACP (n-C18:0ACP) => Octadecanoyl-phosphate (n-C18:0) + Acyl carrier protein in the cytoplasm. Acyl-(acyl carrier protein):phosphate acyltransferase (C18:0), encoded by G_ADP14882__46__1.
- H2O + Octadecanoyl-phosphate (n-C18:0) => 2 H+ + Octadecanoate (n-C18:0) + Phosphate in the cytoplasm. Acylphosphatase (C18:0), encoded by G_ADP13399__46__1.
- H+ + Phosphate + Dodecanoyl-ACP (n-C12:0ACP) => Dodecanoly-phosphate (n-C12:0) + Acyl carrier protein in the cytoplasm. Acyl-(acyl carrier protein):phosphate acyltransferase (C12:0), encoded by G_ADP14882__46__1 and G_ADP14886__46__1.
- Dodecanoly-phosphate (n-C12:0) + H2O => 2 H+ + Phosphate + Dodecanoate (n-C12:0) in the cytoplasm. Acylphosphatase (C12:0), encoded by G_ADP13399__46__1.
- H+ + Phosphate + Palmitoyl-ACP (n-C16:0ACP) => Hexadecanoyl-phosphate (n-C16:0) + Acyl carrier protein in the cytoplasm. Acyl-(acyl carrier protein):phosphate acyltransferase (C16:0), encoded by G_ADP14886__46__1 and G_ADP14882__46__1.
- Hexadecanoyl-phosphate (n-C16:0) + H2O => 2 H+ + Phosphate + Hexadecanoate (n-C16:0) in the cytoplasm. Acylphosphatase (C16:0), encoded by G_ADP13399__46__1.
- H+ + Phosphate + Cis-octadec-11-enoyl-[acyl-carrier protein] (n-C18:1) => Octadecanoyl-phosphate (n-C18:1) + Acyl carrier protein in the cytoplasm. Acyl-(acyl carrier protein):phosphate acyltransferase (C18:1), encoded by G_ADP14886__46__1 and G_ADP14882__46__1.
- H2O + Octadecanoyl-phosphate (n-C18:1) => 2 H+ + Octadecenoate (n-C18:1) + Phosphate in the cytoplasm. Acylphosphatase (C18:1), encoded by G_ADP13399__46__1.
- Octadecenoate (n-C18:1) + ATP + 2-Acyl-sn-glycero-3-phosphoglycerol (n-C18:1) => Diphosphate + Phosphatidylglycerol (dioctadec-11-enoyl, n-C18:1) + AMP in the cytoplasm. 2-acyl-glycerophospho-glycerol acyltransferase (n-C18:1), encoded by G_ADP13946__46__1.
- Octadecenoate (n-C18:1) + ATP + 2-Acyl-sn-glycero-3-phosphoethanolamine (n-C18:1) => Phosphatidylethanolamine (dioctadec-11-enoyl, n-C18:1) + Diphosphate + AMP in the cytoplasm. 2-acyl-glycerophospho-ethanolamine acyltransferase (n-C18:1), encoded by G_ADP14163__46__1 or G_ADP17823__46__1 or G_ADP17723__46__1 or G_ADP16974__46__1 or G_ADP18341__46__1 or G_ADP13946__46__1.
- H2O + 1,2-dioctadecanoyl-sn-glycerol 3-phosphate => Octadecanoate (n-C18:0) + 2-octadecanoyl-sn-glycerol 3-phosphate in the periplasm. Phospholipase A1 (phosphatidate, n-C18:0) (periplasm) (EC 3.1.1.32), encoded by G_ADP18042__46__1.
- H2O + 1,2-dihexadecanoyl-sn-glycerol 3-phosphate => Hexadecanoate (n-C16:0) + 2-hexadecanoyl-sn-glycerol 3-phosphate in the periplasm. Phospholipase A1 (phosphatidate, n-C16:0) (periplasm) (EC 3.1.1.32), encoded by G_ADP18042__46__1.
- H2O + 1,2-ditetradec-7-enoyl-sn-glycerol 3-phosphate => 2-tetradec-7-enoyl-sn-glycerol 3-phosphate + Tetradecenoate (n-C14:1) in the periplasm. Phospholipase A1 (phosphatidate, n-C14:1) (periplasm) (EC 3.1.1.32), encoded by G_ADP18042__46__1.
- H2O + 1,2-ditetradecanoyl-sn-glycerol 3-phosphate => 2-tetradecanoyl-sn-glycerol 3-phosphate + Tetradecanoate (n-C14:0) in the periplasm. Phospholipase A1 (phosphatidate, n-C14:0) (periplasm) (EC 3.1.1.32), encoded by G_ADP18042__46__1.
- H2O + 1,2-didodecanoyl-sn-glycerol 3-phosphate => Dodecanoate (n-C12:0) + 2-dodecanoyl-sn-glycerol 3-phosphate in the periplasm. Phospholipase A1 (phosphatidate, n-C12:0) (periplasm) (EC 3.1.1.32), encoded by G_ADP18042__46__1.
- H2O + 1-octadec-11-enoyl-sn-glycerol 3-phosphate => Octadecenoate (n-C18:1) + H+ + Glycerol 3-phosphate in the periplasm. Lysophospholipase L1 (2-acylglycerophosphotidate, n-C18:1) (periplasm), encoded by G_ADP16719__46__1.
- H2O + Phosphatidylethanolamine (didodecanoyl, n-C12:0) => H+ + 1-Acyl-sn-glycero-3-phosphoethanolamine (n-C12:0) + Dodecanoate (n-C12:0) in the periplasm. Phospholipase A2 (phosphatidylethanolamine, n-C12:0) (periplasm), encoded by G_ADP18042__46__1.
- H2O + 1-Acyl-sn-glycero-3-phosphoethanolamine (n-C12:0) => H+ + Sn-Glycero-3-phosphoethanolamine + Dodecanoate (n-C12:0) in the periplasm. Lysophospholipase L1 (2-acylglycerophosphoethanolamine, n-C12:0) (periplasm), encoded by G_ADP16719__46__1.
- H2O + Sn-Glycero-3-phosphoethanolamine => H+ + Glycerol 3-phosphate + Ethanolamine in the periplasm. Glycerophosphodiester phosphodiesterase (Glycerophosphoethanolamine) (EC 3.1.4.46, 3.1.4.2), encoded by G_ADP16722__46__1.
- H2O + 1-Acyl-sn-glycero-3-phosphoglycerol (n-C14:0) => H+ + Tetradecanoate (n-C14:0) + Glycerophosphoglycerol in the periplasm. Lysophospholipase L1 (2-acylglycerophosphoglycerol, n-C14:0) (periplasm), encoded by G_ADP16719__46__1.
- H2O + 1-Acyl-sn-glycero-3-phosphoethanolamine (n-C16:1) => H+ + Sn-Glycero-3-phosphoethanolamine + Hexadecenoate (n-C16:1) in the periplasm. Lysophospholipase L1 (2-acylglycerophosphoethanolamine, n-C16:1) (periplasm), encoded by G_ADP16719__46__1.
- H2O + 1-Acyl-sn-glycero-3-phosphoethanolamine (n-C14:0) => H+ + Sn-Glycero-3-phosphoethanolamine + Tetradecanoate (n-C14:0) in the periplasm. Lysophospholipase L1 (2-acylglycerophosphoethanolamine, n-C14:0) (periplasm), encoded by G_ADP16719__46__1.
- H2O + 1-Acyl-sn-glycero-3-phosphoglycerol (n-C12:0) => H+ + Glycerophosphoglycerol + Dodecanoate (n-C12:0) in the periplasm. Lysophospholipase L1 (2-acylglycerophosphoglycerol, n-C12:0) (periplasm), encoded by G_ADP16719__46__1.
- H2O + 1-Acyl-sn-glycero-3-phosphoglycerol (n-C16:1) => H+ + Glycerophosphoglycerol + Hexadecenoate (n-C16:1) in the periplasm. Lysophospholipase L1 (2-acylglycerophosphoglycerol, n-C16:1) (periplasm), encoded by G_ADP16719__46__1.
- H2O + 1-Acyl-sn-glycero-3-phosphoglycerol (n-C16:0) => Hexadecanoate (n-C16:0) + H+ + Glycerophosphoglycerol in the periplasm. Lysophospholipase L1 (2-acylglycerophosphoglycerol, n-C16:0) (periplasm), encoded by G_ADP16719__46__1.
- H2O + 1-Acyl-sn-glycero-3-phosphoethanolamine (n-C18:1) => Octadecenoate (n-C18:1) + H+ + Sn-Glycero-3-phosphoethanolamine in the periplasm. Lysophospholipase L1 (2-acylglycerophosphoethanolamine, n-C18:1) (periplasm), encoded by G_ADP16719__46__1.
- H2O + 1-Acyl-sn-glycero-3-phosphoethanolamine (n-C18:0) => H+ + Sn-Glycero-3-phosphoethanolamine + Octadecanoate (n-C18:0) in the periplasm. Lysophospholipase L1 (2-acylglycerophosphoethanolamine, n-C18:0) (periplasm), encoded by G_ADP16719__46__1.
- H2O + 1-Acyl-sn-glycero-3-phosphoethanolamine (n-C16:0) => Hexadecanoate (n-C16:0) + H+ + Sn-Glycero-3-phosphoethanolamine in the periplasm. Lysophospholipase L1 (2-acylglycerophosphoethanolamine, n-C16:0) (periplasm), encoded by G_ADP16719__46__1.
- H2O + 1-Acyl-sn-glycero-3-phosphoethanolamine (n-C14:1) => H+ + Sn-Glycero-3-phosphoethanolamine + Tetradecenoate (n-C14:1) in the periplasm. Lysophospholipase L1 (2-acylglycerophosphoethanolamine, n-C14:1) (periplasm), encoded by G_ADP16719__46__1.
- H2O + 1-Acyl-sn-glycero-3-phosphoglycerol (n-C18:1) => Octadecenoate (n-C18:1) + H+ + Glycerophosphoglycerol in the periplasm. Lysophospholipase L1 (2-acylglycerophosphoglycerol, n-C18:1) (periplasm), encoded by G_ADP16719__46__1.
- H2O + 1-Acyl-sn-glycero-3-phosphoglycerol (n-C18:0) => H+ + Octadecanoate (n-C18:0) + Glycerophosphoglycerol in the periplasm. Lysophospholipase L1 (2-acylglycerophosphoglycerol, n-C18:0) (periplasm), encoded by G_ADP16719__46__1.
- H2O + Phosphatidylethanolamine (dioctadecanoyl, n-C18:0) => H+ + Octadecanoate (n-C18:0) + 2-Acyl-sn-glycero-3-phosphoethanolamine (n-C18:0) in the periplasm. Phospholipase A1 (phosphatidylethanolamine, n-C18:0) (periplasm) (EC 3.1.1.32), encoded by G_ADP18042__46__1.
- H2O + Phosphatidylethanolamine (dihexadecanoyl, n-C16:0) => Hexadecanoate (n-C16:0) + H+ + 2-Acyl-sn-glycero-3-phosphoethanolamine (n-C16:0) in the periplasm. Phospholipase A1 (phosphatidylethanolamine, n-C16:0) (periplasm) (EC 3.1.1.32), encoded by G_ADP18042__46__1.
- Phosphatidylethanolamine (ditetradecanoyl, n-C14:0) + H2O => 2-Acyl-sn-glycero-3-phosphoethanolamine (n-C14:0) + H+ + Tetradecanoate (n-C14:0) in the periplasm. Phospholipase A1 (phosphatidylethanolamine, n-C14:0) (periplasm), encoded by G_ADP18042__46__1.

Genes: G_ADP16722__46__1, G_ADP13824__46__1, G_ADP14163__46__1, G_ADP17823__46__1, G_ADP17723__46__1, G_ADP16974__46__1, G_ADP18341__46__1, G_ADP13946__46__1, G_ADP16126__46__1, G_ADP17695__46__1, G_ADP17968__46__1, G_ADP17172__46__1, G_ADP18116__46__1, G_ADP18471__46__1, G_ADP18859__46__1, G_ADP14886__46__1, G_ADP19610__46__1, G_ADP13966__46__1, G_ADP14227__46__1, G_ADP18168__46__1, G_ADP14789__46__1, G_ADP14581__46__1, G_ADP16607__46__1, G_ADP14882__46__1, G_ADP19608__46__1, G_ADP18855__46__1, G_ADP13399__46__1, G_ADP16737__46__1, G_ADP18042__46__1, G_ADP16719__46__1

Subsystem: Glycerophospholipid metabolism